Fatty acid activation in an organism or community that the file does not name
Subsystem of SRR9275472.asm1 (Gibbons-Lab/2021_microbiome_course_data), a genome-scale metabolic model of an organism or community that the file does not name. It holds 7 reactions and 6 genes.
The model file names no subsystems; reactions are grouped by the subsystem or pathway that their identifiers have in BiGG, VMH, KEGG or MetaCyc, so a group may be only a fragment of its pathway.

reaction | equation | compartment | EC | gene rule | PMID
Fatty acid  CoA ligase  hexadecanoate | ATP + CoA + Hexadecanoate (n-C16:0) → AMP + Palmitoyl-CoA (n-C16:0CoA) + Diphosphate | cytosol | 6.2.1.3 | k141_11_45 or k141_37_16 or k141_49_49 or k141_70_17 or k141_9_18 | -
Fatty acid  CoA ligase  hexadecenoate | ATP + CoA + Hexadecenoate (n-C16:1) → AMP + Hexadecenoyl-CoA (n-C16:1CoA) + Diphosphate | cytosol | - | k141_11_45 or k141_37_16 or k141_49_49 or k141_70_17 or k141_9_18 | -
Fatty acid  CoA ligase  octadecanoate | ATP + CoA + Octadecanoate (n-C18:0) → AMP + Diphosphate + Stearoyl-CoA (n-C18:0CoA) | cytosol | 6.2.1.3 | k141_11_45 or k141_37_16 or k141_49_49 or k141_70_17 or k141_9_18 | -
Fatty acid  CoA ligase  octadecenoate | ATP + CoA + Octadecenoate (n-C18:1) → AMP + Octadecenoyl-CoA (n-C18:1CoA) + Diphosphate | cytosol | - | k141_11_45 or k141_37_16 or k141_37_83 or k141_49_49 or k141_70_17 or k141_9_18 | -
Fatty-acid--CoA ligase | ATP + CoA + Vaccenic acid → AMP + Diphosphate + Vaccenyl coenzyme A | cytosol | - | k141_37_16 or k141_9_18 | -
Linoleic acid:CoA ligase (AMP-forming) | ATP + CoA + Linoleic acid (all cis C18:2) n-6 → AMP + Linoleic coenzyme A + Diphosphate | cytosol | 6.2.1.3 | k141_11_45 or k141_37_16 or k141_49_49 or k141_70_17 or k141_9_18 | -
Fatty-acid--CoA ligase (octanoate) | ATP + CoA + Octanoate (n-C8:0) → AMP + Octanoyl-CoA (n-C8:0CoA) + Diphosphate | cytosol | 6.2.1.3 | k141_11_45 or k141_37_16 or k141_49_49 or k141_70_17 or k141_9_18 | -

Genes: k141_11_45, k141_37_16, k141_49_49, k141_70_17, k141_9_18, k141_37_83